AGORA2 Mycobacterium abscessus 5S 0817: Galactose metabolism
Organism: Mycobacterium abscessus 5S 0817
5 reactions and 7 genes.
Reactions are grouped by the subsystem they have in other AGORA2 strains.

- D-Glucose 1-phosphate + H+ + UTP ⇌ Diphosphate + UDPglucose in the cytoplasm. UTP-Glucose-1-Phosphate Uridylyltransferase (EC 2.7.7.9), encoded by HJ75_RS24920.
- UDPglucose ⇌ UDP-D-galactose(2-) in the cytoplasm. UDPglucose 4-Epimerase (EC 5.1.3.2), encoded by HJ75_RS23735 or HJ75_RS11175 or HJ75_RS04725.
- D-galactopyranose 1-phosphate + H+ + UTP ⇌ Diphosphate + UDP-D-galactose(2-) in the cytoplasm. Galactose-1-Phosphate Uridylyltransferase (EC 2.7.7.10, 2.7.7.64), encoded by HJ75_RS08240.
- H2O + Lactose → D-Galactose + D-glucose in the cytoplasm. b-galactosidase (EC 3.2.1.23), encoded by HJ75_RS15880.
- ATP + D-Galactose → ADP + D-galactopyranose 1-phosphate + H+ in the cytoplasm. Galactokinase (EC 2.7.1.6), encoded by HJ75_RS08235.